filtered-Reactions.tbl (DriesClose/Validation-PaRMMoSaHN): (5Z)-dodecenoate biosynthesis I
Organism: an organism or community that the file does not name
32 reactions and 4 genes.

1. Butyryl-[acyl-carrier protein]:malonyl-CoA C-acyltransferase(decarboxylating, oxoacyl- and enoyl-reducing) (rxn05322_c0), EC 1.3.1.9
   H+ + NADH + But-2-enoyl-[acyl-carrier protein] -> NAD + Butyryl-ACP  (cytosol)
   Genes: BPNJPA_01115 or BPNJPA_01120
   KEGG R04429; MetaNetX MNXR108883

2. butyryl-[acyl-carrier protein]:malonyl-[acyl-carrier-protein] C-acyltransferase (decarboxylating) (rxn05346_c0), EC 2.3.1.179, 2.3.1.41
   H+ + Butyryl-ACP + Malonyl-acyl-carrierprotein- -> CO2 + 3-Oxohexanoyl-[acp] + ACP  (cytosol)
   Genes: BPNJPA_01105 or BPNJPA_01115 or BPNJPA_01130
   KEGG R04952; MetaNetX MNXR109245

3. Tetradecanoyl-[acyl-carrier protein]:malonyl-CoA C-acyltransferase(decarboxylating, oxoacyl- and enoyl-reducing) (rxn05323_c0), EC 1.3.1.9
   H+ + NADH + (2E)-Tetradecenoyl-[acp] -> NAD + Myristoyl-ACP  (cytosol)
   Genes: BPNJPA_01115 or BPNJPA_01120
   KEGG R04966; MetaNetX MNXR109255

4. Tetradecanoyl-[acyl-carrier protein]:malonyl-[acyl-carrier-protein] C-acyltransferase (decarboxylating) (rxn05344_c0), EC 2.3.1.179, 2.3.1.41
   H+ + Myristoyl-ACP + Malonyl-acyl-carrierprotein- -> CO2 + 3-oxohexadecanoyl-acp + ACP  (cytosol)
   Genes: BPNJPA_01105 or BPNJPA_01115 or BPNJPA_01130
   KEGG R04968; MetaNetX MNXR109257

5. Dodecanoyl-[acyl-carrier protein]:malonyl-CoA C-acyltransferase(decarboxylating, oxoacyl- and enoyl-reducing) (rxn05324_c0), EC 1.3.1.9
   H+ + NADH + (2E)-Dodecenoyl-[acp] -> NAD + Dodecanoyl-ACP  (cytosol)
   Genes: BPNJPA_01115 or BPNJPA_01120
   KEGG R04724; MetaNetX MNXR109080

6. dodecanoyl-[acyl-carrier-protein]:malonyl-[acyl-carrier-protein] C-acyltransferase (decarboxylating) (rxn05345_c0), EC 2.3.1.179, 2.3.1.41
   H+ + Dodecanoyl-ACP + Malonyl-acyl-carrierprotein- -> CO2 + 3-oxotetradecanoyl-acp + ACP  (cytosol)
   Genes: BPNJPA_01105 or BPNJPA_01115 or BPNJPA_01130
   KEGG R04726; MetaNetX MNXR109082

7. Octanoyl-[acyl-carrier protein]:malonyl-CoA C-acyltransferase(decarboxylating, oxoacyl- and enoyl-reducing) (rxn05325_c0), EC 1.3.1.9
   H+ + NADH + (2E)-Octenoyl-[acp] -> NAD + Octanoyl-ACP  (cytosol)
   Genes: BPNJPA_01115 or BPNJPA_01120
   KEGG R04958; MetaNetX MNXR109249

8. Octanoyl-[acyl-carrier protein]:malonyl-[acyl-carrier-protein] C-acyltransferase (decarboxylating) (rxn05343_c0), EC 2.3.1.179, 2.3.1.41
   H+ + Octanoyl-ACP + Malonyl-acyl-carrierprotein- -> CO2 + 3-oxodecanoyl-acp + ACP  (cytosol)
   Genes: BPNJPA_01105 or BPNJPA_01115 or BPNJPA_01130
   KEGG R04960; MetaNetX MNXR109251

9. Hexanoyl-[acyl-carrier protein]:malonyl-CoA C-acyltransferase(decarboxylating, oxoacyl- and enoyl-reducing) (rxn05326_c0), EC 1.3.1.9
   H+ + NADH + (2E)-Hexenoyl-[acp] -> NAD + Hexanoyl-ACP  (cytosol)
   Genes: BPNJPA_01115 or BPNJPA_01120
   KEGG R04955; MetaNetX MNXR109246

10. hexanoyl-[acyl-carrier protein]:malonyl-[acyl-carrier-protein] C-acyltransferase (decarboxylating) (rxn05350_c0), EC 2.3.1.179, 2.3.1.41
   H+ + Hexanoyl-ACP + Malonyl-acyl-carrierprotein- -> CO2 + 3-oxooctanoyl-acp + ACP  (cytosol)
   Genes: BPNJPA_01105 or BPNJPA_01115 or BPNJPA_01130
   KEGG R04957; MetaNetX MNXR109248

11. Decanoyl-[acyl-carrier protein]:malonyl-CoA C-acyltransferase(decarboxylating, oxoacyl- and enoyl-reducing) (rxn05327_c0), EC 1.3.1.9
   H+ + NADH + (2E)-Decenoyl-[acp] -> NAD + Decanoyl-ACP  (cytosol)
   Genes: BPNJPA_01115 or BPNJPA_01120
   KEGG R04961; MetaNetX MNXR109252

12. Decanoyl-[acyl-carrier protein]:malonyl-[acyl-carrier-protein] C-acyltransferase (decarboxylating) (rxn05348_c0), EC 2.3.1.179, 2.3.1.41
   H+ + Decanoyl-ACP + Malonyl-acyl-carrierprotein- -> CO2 + 3-oxododecanoyl-acp + ACP  (cytosol)
   Genes: BPNJPA_01105 or BPNJPA_01115 or BPNJPA_01130
   KEGG R04963; MetaNetX MNXR109254

13. Hexadecanoyl-[acyl-carrier protein]:malonyl-CoA C-acyltransferase(decarboxylating, oxoacyl- and enoyl-reducing) (rxn05328_c0), EC 1.3.1.9
   H+ + NADH + (2E)-Hexadecenoyl-[acp] -> NAD + hexadecanoyl-acp  (cytosol)
   Genes: BPNJPA_01115 or BPNJPA_01120
   KEGG R04969; MetaNetX MNXR109258

14. acyl-[acyl-carrier-protein]:NAD+ oxidoreductase (rxn05994_c0), EC 1.3.1.9
   H+ + NADH + trans-2,3-Dehydroacyl-[acyl-carrier protein] -> NAD + Acyl-[acyl-carrier protein]  (cytosol)
   Genes: BPNJPA_01120
   KEGG R01403; MetaNetX MNXR106970

15. rxn07579 (rxn07579_c0), EC 1.3.1.9
   H+ + NADH + (2E)-Octadecenoyl-[acp] -> NAD + Stearoyl-[acyl-carrier protein]  (cytosol)
   Genes: BPNJPA_01120
   KEGG R07765; MetaNetX MNXR111353

16. 3-oxoacyl-[acyl-carrier-protein] synthase (n-C12:1) (rxn07997_c0), EC 2.3.1.179, 2.3.1.41
   H+ + Malonyl-acyl-carrierprotein- + cis-dec-3-enoyl-[acyl-carrier protein] -> CO2 + ACP + 3-oxo-cis-dodec-5-enoyl-[acyl-carrier protein]  (cytosol)
   Genes: BPNJPA_01105

17. enoyl-[acyl-carrier-protein] reductase (NADH) (n-C12:1) (rxn08386_c0), EC 1.3.1.9
   H+ + NADH + trans-3-cis-5-dodecenoyl-[acyl-carrier protein] <-> NAD + cis-dodec-5-enoyl-[acyl-carrier protein]  (cytosol)
   Genes: BPNJPA_01120

18. 3-oxoacyl-[acyl-carrier-protein] synthase (n-C14:1) (rxn07998_c0), EC 2.3.1.179, 2.3.1.41
   H+ + Malonyl-acyl-carrierprotein- + cis-dodec-5-enoyl-[acyl-carrier protein] -> CO2 + ACP + 3-oxo-cis-myristol-7-eoyl-[acyl-carrier protein]  (cytosol)
   Genes: BPNJPA_01105

19. enoyl-[acyl-carrier-protein] reductase (NADH) (n-C14:1) (rxn08390_c0), EC 1.3.1.9
   H+ + NADH + trans-3-cis-7-myristoleoyl-[acyl-carrier protein] <-> NAD + Tetradecenoyl-ACP  (cytosol)
   Genes: BPNJPA_01120

20. 3-oxoacyl-[acyl-carrier-protein] synthase (n-C16:1) (rxn08000_c0), EC 2.3.1.179, 2.3.1.41
   H+ + Malonyl-acyl-carrierprotein- + Tetradecenoyl-ACP -> CO2 + ACP + 3-oxo-cis-palm-9-eoyl-[acyl-carrier protein]  (cytosol)
   Genes: BPNJPA_01105

21. trans hexadecenoyl-[acp] reductase (rxn08392_c0), EC 1.3.1.9
   H+ + NADH + (2E)-Hexadecenoyl-[acp] -> NAD + Palmitoyl-ACP  (cytosol)
   Genes: BPNJPA_01120

22. 3-oxoacyl-[acyl-carrier-protein] synthase (n-C18:0) (rxn08001_c0), EC 2.3.1.179, 2.3.1.41
   H+ + Malonyl-acyl-carrierprotein- + Palmitoyl-ACP -> CO2 + ACP + 3-Oxooctadecanoyl-[acyl-carrier protein]  (cytosol)
   Genes: BPNJPA_01105

23. enoyl-[acyl-carrier-protein] reductase (NADH) (n-C16:1) (rxn08394_c0), EC 1.3.1.9
   H+ + NADH + trans-3-cis-9-palmitoleoyl-[acyl-carrier protein] <-> NAD + Hexadecenoyl-ACP  (cytosol)
   Genes: BPNJPA_01120

24. 3-oxoacyl-[acyl-carrier-protein] synthase (n-C18:1) (rxn08002_c0), EC 2.3.1.179, 2.3.1.41
   H+ + Malonyl-acyl-carrierprotein- + Hexadecenoyl-ACP -> CO2 + ACP + 3-oxo-cis-vacc-11-enoyl-[acyl-carrier protein]  (cytosol)
   Genes: BPNJPA_01105

25. enoyl-[acyl-carrier-protein] reductase (NADH) (n-C18:1) (rxn08398_c0), EC 1.3.1.9
   H+ + NADH + trans-3-cis-11-vacceoyl-[acyl-carrier protein] <-> NAD + Octadecenoyl-ACP  (cytosol)
   Genes: BPNJPA_01120

26. b-ketoacyl synthetase (Iso-C14:0) (rxn13667_c0), EC 2.3.1.179, 2.3.1.41
   12 H+ + 8 NADPH + 4 Malonyl-acyl-carrierprotein- + Iso-C6:0 ACP -> 4 CO2 + 4 H2O + 8 NADP + 4 ACP + Iso-C14:0 ACP  (cytosol)
   Genes: BPNJPA_01105

27. b-ketoacyl synthetase (Iso-C15:0) (rxn13668_c0), EC 2.3.1.179, 2.3.1.41
   12 H+ + 8 NADPH + 4 Malonyl-acyl-carrierprotein- + Iso-C7:0 ACP -> 4 CO2 + 4 H2O + 8 NADP + 4 ACP + iso-C15:0 ACP  (cytosol)
   Genes: BPNJPA_01105

28. b-ketoacyl synthetase (C15:0) (rxn13669_c0), EC 2.3.1.179, 2.3.1.41
   15 H+ + 10 NADPH + 5 Malonyl-acyl-carrierprotein- + Fatty Acid (n-C5:0 ACP) -> 5 CO2 + 5 H2O + 10 NADP + 5 ACP + pentadecanoyl-ACP (n-C15:0ACP)  (cytosol)
   Genes: BPNJPA_01105

29. b-ketoacyl synthetase (Iso-C16:0) (rxn13671_c0), EC 2.3.1.179, 2.3.1.41
   15 H+ + 10 NADPH + 5 Malonyl-acyl-carrierprotein- + Iso-C6:0 ACP -> 5 CO2 + 5 H2O + 10 NADP + 5 ACP + Iso-C16:0 ACP  (cytosol)
   Genes: BPNJPA_01105

30. b-ketoacyl synthetase (C17:0) (rxn13673_c0), EC 2.3.1.179, 2.3.1.41
   18 H+ + 12 NADPH + 6 Malonyl-acyl-carrierprotein- + Fatty Acid (n-C5:0 ACP) -> 6 CO2 + 6 H2O + 12 NADP + 6 ACP + heptadecanoyl-ACP (n-C17:0ACP)  (cytosol)
   Genes: BPNJPA_01105

31. MALONYL-ACPDECARBOX-RXN (rxn27984_c0), EC 2.3.1.179, 2.3.1.41
   H+ + Malonyl-acyl-carrierprotein- -> CO2 + Acetyl-ACP  (cytosol)
   Genes: BPNJPA_01105

32. Acyl-[acyl-carrier-protein]:malonyl-[acyl-carrier-protein] C-acyltransferase (decarboxylating) (rxn05347_c0), EC 2.3.1.179, 2.3.1.41
   H+ + Malonyl-acyl-carrierprotein- + Acetyl-ACP -> CO2 + Acetoacetyl-ACP + ACP  (cytosol)
   Genes: BPNJPA_01105 or BPNJPA_01115 or BPNJPA_01130
   KEGG R04355; MetaNetX MNXR100912